Path2Models BMID000000140597: Nicotinate and nicotinamide metabolism
Organism: Treponema pallidum (strain Nichols)
11 reactions and 7 genes.
The model assigns no subsystems; reactions are grouped by the KEGG pathway of their KEGG reaction, so a group may be only a fragment of its pathway. Arrows are two-way because the pipeline did not curate directions.

reaction | equation | compartment | EC | gene rule | PMID
MNXR3856_i: Nicotinate D-ribonucleoside:orthophosphate ribosyltransferase | H(+) + nicotinate + alpha-D-ribose 1-phosphate(2-) <=> beta-D-ribosylnicotinate + phosphate | intracellular | 2.4.2.1 | TP0734 | -
MNXR3870_i: Nicotinate D-ribonucleotide phosphohydrolase | nicotinate beta-D-ribonucleotide + H2O <=> beta-D-ribosylnicotinate + phosphate | intracellular | 3.1.3.5 | TP0104 or TP0419 | -
MNXR55749_i: Nicotinate D-ribonucleotide:diphosphate phosphoribosyltransferase | H(+) + nicotinate + 5-phosphoribosyl diphosphate <=> diphosphate(3-) + nicotinate beta-D-ribonucleotide | intracellular | 2.4.2.11 | TP0628 | -
MNXR3836_i: ATP:nicotinamide-nucleotide adenylyltransferase | H(+) + nicotinate beta-D-ribonucleotide + ATP <=> diphosphate(3-) + deamido-NAD(2-) | intracellular | 2.7.7.1, 2.7.7.18 | TP0741 | -
MNXR33034_i: Deamido-NAD+:L-glutamine amido-ligase (AMP-forming) | H2O + ATP + deamido-NAD(2-) + L-glutamine zwitterion <=> H(+) + diphosphate(3-) + AMP + NAD(+) + L-glutamate | intracellular | 6.3.1.5, 6.3.5.1 | TP0780 | -
MNXR3827_i: ATP:nicotinamide-nucleotide adenylyltransferase | H(+) + ATP + beta-nicotinamide D-ribonucleotide <=> diphosphate(3-) + NAD(+) | intracellular | 2.7.7.1, 2.7.7.18 | TP0741 | -
MNXR3759_i: ATP:NAD+ 2'-phosphotransferase | H(+) + NADP(+) + ADP <=> ATP + NAD(+) | intracellular | 2.7.1.23 | TP0441 | -
MNXR3769_i: deamido-NAD+:ammonia ligase (AMP-forming) | H(+) + diphosphate(3-) + AMP + NAD(+) <=> NH4(+) + ATP + deamido-NAD(2-) | intracellular | 6.3.1.5, 6.3.5.1 | TP0780 | -
MNXR3771_i: NADPH:NAD+ oxidoreductase | NADPH + NAD(+) <=> NADH(2-) + NADP(+) | intracellular | 1.6.1.1, 1.6.1.2 | TP0441 | -
MNXR15016_i: Nicotinamide ribonucleotide phosphohydrolase | H2O + beta-nicotinamide D-ribonucleotide <=> beta-nicotinamide D-riboside + phosphate | intracellular | 3.1.3.5 | TP0104 or TP0419 | -
MNXR4360_i: N-Ribosylnicotinamide:orthophosphate ribosyltransferase | H(+) + nicotinamide + alpha-D-ribose 1-phosphate(2-) <=> beta-nicotinamide D-riboside + phosphate | intracellular | 2.4.2.1 | TP0734 | -